One subsystem of AGORA2 Salmonella enterica subsp enterica serovar Agona str 07 O 05, a genome-scale metabolic model of Salmonella enterica subsp enterica serovar Agona str 07 O 05, version 2.01: 8 reactions and 18 genes.

- 4-Aminobutanal + Water + Nicotinamide adenine dinucleotide => 4-Aminobutanoate + 2 proton + Nicotinamide adenine dinucleotide - reduced in the cytosol. Aminobutyraldehyde Dehydrogenase (EC 1.2.1.-, 1.2.1.19, 1.2.1.3), encoded by (SA07_RS24800 or WP_001097674.1 or WP_000985847.1 or WP_001075642.1 or WP_000153505.1 or WP_000183988.1) or SA07_RS18675 or (WP_000799940.1 or SA07_RS10395 or WP_001289141.1).
- 4-Aminobutanal + Water + Nicotinamide adenine dinucleotide phosphate <=> 4-Aminobutanoate + 2 proton + Nicotinamide adenine dinucleotide phosphate - reduced in the cytosol. 4-Aminobutyraldehyde:nad[c]+ oxidoreductase (EC 1.2.1.3), encoded by WP_001075642.1 or WP_000985847.1 or WP_000153505.1 or WP_001097674.1 or SA07_RS24800 or WP_000183988.1.
- L-aspartate + proton => beta-alanine + Carbon dioxide in the cytosol. Aspartate 1-Decarboxylase (EC 4.1.1.11, 4.1.1.15), encoded by 1265611.3.4345.peg.
- Anserine + Water <=> 3-Methylhistidine + beta-alanine in the cytosol. beta-Alanyl-N(pai)-methyl-L-histidine hydrolase, encoded by WP_000444529.1.
- beta-Alanopine + Water + Nicotinamide adenine dinucleotide <=> beta-alanine + proton + Nicotinamide adenine dinucleotide - reduced + Pyruvate in the cytosol. N-(D-1-carboxyethyl)-beta-alanine:NAD+ oxidoreductase(beta-alanine-forming), encoded by WP_000624379.1 or SA07_RS08875.
- Water + N-Acetyl-beta-alanine <=> Acetate + beta-alanine in the cytosol. N-Acetyl-beta-alanine amidohydrolase, encoded by WP_000271186.1 or SA07_RS16095.
- beta-Alanyl-CoA <=> proton + Ammonium + acryloyl-CoA(4-) in the cytosol. beta-Alanyl-CoA cmmonia-lyase, encoded by SA07_RS22115 or WP_001230059.1.
- beta-Aminopropion aldehyde + Water + Nicotinamide adenine dinucleotide => beta-alanine + 2 proton + Nicotinamide adenine dinucleotide - reduced in the cytosol. Beta-Aminopropion Aldehyde:NAD+ Oxidoreductase, encoded by WP_000183988.1 or WP_000153505.1 or WP_001075642.1 or WP_000985847.1 or SA07_RS24800 or WP_001097674.1.

Subsystem: Beta-alanine metabolism